Glutathione metabolism in Chlamydia trachomatis D/SotonD1
Subsystem of Path2Models BMID000000142166, a genome-scale metabolic model of Chlamydia trachomatis D/SotonD1. It holds 4 reactions and 5 genes.
The model assigns no subsystems; reactions are grouped by the KEGG pathway of their KEGG reaction, so a group may be only a fragment of its pathway. Arrows are two-way because the pipeline did not curate directions.

- CO(2) + D-ribulose 5-phosphate(2-) + NADPH <-> 6-phosphonatooxy-D-gluconate + NADP(+) in the intracellular. 6-phospho-D-gluconate:NADP+ 2-oxidoreductase (decarboxylating) (EC 1.1.1.-, 1.1.1.44), encoded by SOTOND1_00067 or MetaCyc_GJU4_67_MONOMER.
- H(+) + 6-O-phosphono-D-glucono-1,5-lactone + NADPH <-> NADP(+) + beta-D-glucose 6-phosphate(2-) in the intracellular. D-glucose-6-phosphate:NADP+ 1-oxidoreductase (EC 1.1.1.49), encoded by SOTOND1_00191 or MetaCyc_GJU4_194_MONOMER.
- H2O + L-cysteinylglycine <-> glycine + L-cysteine zwitterion in the intracellular. L-cysteinylglycine dipeptidase (EC 3.4.11.1, 3.4.11.2, 3.4.11.23, 3.4.13.-, 3.4.13.18, 3.4.13.3), encoded by SOTOND1_00048.
- H2O + R-S-Cysteinylglycine <-> S-alkyl-L-cysteine + glycine in the intracellular. R04951 (EC 3.4.11.1, 3.4.11.2, 3.4.11.23, 3.4.13.-), encoded by SOTOND1_00048.

Genes: SOTOND1_00067, MetaCyc_GJU4_67_MONOMER, SOTOND1_00191, MetaCyc_GJU4_194_MONOMER, SOTOND1_00048